Path2Models BMID000000140987: Fatty acid elongation
Organism: Staphylococcus aureus subsp. aureus VC40
8 reactions and 4 genes.
The model assigns no subsystems; reactions are grouped by the KEGG pathway of their KEGG reaction, so a group may be only a fragment of its pathway. Arrows are two-way because the pipeline did not curate directions.

- CoA + 3-oxohexanoyl-CoA <-> acetyl-CoA(4-) + butanoyl-CoA in the intracellular. butanoyl-CoA:acetyl-CoA C-butanoyltransferase (EC 2.3.1.155, 2.3.1.16, 2.3.1.9), encoded by SAVC_01520 or SAVC_02465.
- H(+) + NADH(2-) + 3-oxohexanoyl-CoA <-> (S)-3-hydroxyhexanoyl-CoA + NAD(+) in the intracellular. (S)-hydroxyhexanoyl-CoA:NAD+ oxidoreductase (EC 1.1.1.211, 1.1.1.35), encoded by SAVC_00900.
- H(+) + NADH(2-) + 3-oxooctanoyl-CoA <-> (S)-3-hydroxyoctanoyl-CoA + NAD(+) in the intracellular. (S)-hydroxyoctanoyl-CoA:NAD+ oxidoreductase (EC 1.1.1.211, 1.1.1.35), encoded by SAVC_00900.
- H(+) + NADH(2-) + 3-oxodecanoyl-CoA <-> (S)-3-hydroxydecanoyl-CoA + NAD(+) in the intracellular. (S)-hydroxydecanoyl-CoA:NAD+ oxidoreductase (EC 1.1.1.211, 1.1.1.35), encoded by SAVC_00900.
- H(+) + NADH(2-) + 3-oxolauroyl-CoA <-> (S)-3-hydroxylauroyl-CoA + NAD(+) in the intracellular. (S)-3-hydroxydodecanoyl-CoA:NAD+ oxidoreductase (EC 1.1.1.211, 1.1.1.35), encoded by SAVC_00900.
- H(+) + NADH(2-) + 3-oxotetradecanoyl-CoA <-> (S)-3-hydroxytetradecanoyl-CoA + NAD(+) in the intracellular. (S)-3-Hydroxytetradecanoyl-CoA:NAD+ oxidoreductase (EC 1.1.1.211, 1.1.1.35), encoded by SAVC_00900.
- H(+) + NADH(2-) + 3-oxopalmitoyl-CoA(4-) <-> NAD(+) + (S)-3-hydroxypalmitoyl-CoA in the intracellular. (S)-3-Hydroxyhexadecanoyl-CoA:NAD+ oxidoreductase (EC 1.1.1.211, 1.1.1.35), encoded by SAVC_00900.
- H2O + palmitoyl-CoA <-> H(+) + palmitate + CoA in the intracellular. Palmitoyl-CoA hydrolase (EC 3.1.2.2, 3.1.2.22), encoded by SAVC_00910.

Genes: SAVC_01520, SAVC_02465, SAVC_00900, SAVC_00910